blankName (saracardoso/Metabolic_Models): Transport reactions (part 7 of 23)
Organism: Homo sapiens
4034 reactions and 586 genes.

913. MAR05315
   leucine [extracellular] + Na+ [extracellular] → leucine [cytosol] + Na+ [cytosol]
   Genes: SLC7A2 or SLC6A15 or SLC38A1 or SLC38A2 or SLC38A4 or SLC7A1 or SLC7A3 or SLC3A2 or SLC6A19 or SLC6A14
   Evidence: PMID 12930836, 17322374
   MetaNetX MNXR101056 Closed in the default model.

914. MAR05085
   leucine [cytosol] → leucine [extracellular]
   Genes: (SLC7A8 and SLC3A2) or SLC7A2 or SLC7A5 or SLC36A1 or SLC7A1 or SLC43A1 or SLC7A7 or SLC7A3 or SLC43A2
   Evidence: PMID 12930836, 16288981, 911815, 10049700, 10574970, 11389679, 11557028, 11564694, 12824232, 14574404
   MetaNetX MNXR101057 Closed in the default model.

915. MAR05505
   leucine [cytosol] + serine [extracellular] ⇌ leucine [extracellular] + serine [cytosol]
   Genes: SLC7A5
   Evidence: PMID 14770309, 14770310
   MetaNetX MNXR105544

916. MAR05526
   leucine [cytosol] + tryptophan [extracellular] ⇌ leucine [extracellular] + tryptophan [cytosol]
   Genes: SLC7A5
   Evidence: PMID 14770309, 14770310
   MetaNetX MNXR105564

917. MAR05543
   leucine [cytosol] + tyrosine [extracellular] ⇌ leucine [extracellular] + tyrosine [cytosol]
   Genes: SLC7A5
   Evidence: PMID 14770309, 14770310
   MetaNetX MNXR105574

918. MAR05557
   leucine [cytosol] + proline [extracellular] ⇌ leucine [extracellular] + proline [cytosol]
   Genes: SLC7A5
   Evidence: PMID 14770309, 14770310
   MetaNetX MNXR105588

919. MAR05559
   leucine [cytosol] + valine [extracellular] ⇌ leucine [extracellular] + valine [cytosol]
   Genes: SLC7A5
   Evidence: PMID 14770309, 14770310
   MetaNetX MNXR105184

920. MAR05560
   leucine [cytosol] + threonine [extracellular] ⇌ leucine [extracellular] + threonine [cytosol]
   Genes: SLC7A5
   Evidence: PMID 14770309, 14770310
   MetaNetX MNXR105590

921. MAR05725
   leucine [extracellular] + Na+ [extracellular] + serine [cytosol] → leucine [cytosol] + Na+ [cytosol] + serine [extracellular]
   Genes: SLC7A6
   Evidence: PMID 14770309, 14770310
   MetaNetX MNXR105732 Closed in the default model.

922. MAR05535
   leucine [cytosol] + phenylalanine [extracellular] → leucine [extracellular] + phenylalanine [cytosol]
   Genes: SLC7A5 or ABCA1
   Evidence: PMID 14770309, 14770310
   MetaNetX MNXR101052 Closed in the default model.

923. MAR05726
   leucine [extracellular] + methionine [cytosol] + Na+ [extracellular] → leucine [cytosol] + methionine [extracellular] + Na+ [cytosol]
   Genes: SLC7A6
   Evidence: PMID 14770309, 14770310
   MetaNetX MNXR105733 Closed in the default model.

924. MAR05640
   leucine [cytosol] + Na+ [extracellular] + serine [extracellular] → leucine [extracellular] + Na+ [cytosol] + serine [cytosol]
   Genes: SLC7A6 or SLC7A5
   Evidence: PMID 14770309, 14770310
   MetaNetX MNXR105654 Closed in the default model.

925. MAR05727
   leucine [extracellular] + Na+ [extracellular] + tryptophan [cytosol] → leucine [cytosol] + Na+ [cytosol] + tryptophan [extracellular]
   Genes: SLC7A6
   Evidence: PMID 14770309, 14770310
   MetaNetX MNXR105734 Closed in the default model.

926. MAR05655
   leucine [cytosol] + methionine [extracellular] + Na+ [extracellular] → leucine [extracellular] + methionine [cytosol] + Na+ [cytosol]
   Genes: SLC7A6 or SLC7A5
   Evidence: PMID 14770309, 14770310
   MetaNetX MNXR105667 Closed in the default model.

927. MAR05728
   leucine [extracellular] + Na+ [extracellular] + phenylalanine [cytosol] → leucine [cytosol] + Na+ [cytosol] + phenylalanine [extracellular]
   Genes: SLC7A6
   Evidence: PMID 14770309, 14770310
   MetaNetX MNXR105735 Closed in the default model.

928. MAR05670
   leucine [cytosol] + Na+ [extracellular] + tryptophan [extracellular] → leucine [extracellular] + Na+ [cytosol] + tryptophan [cytosol]
   Genes: SLC7A6 or SLC7A5
   Evidence: PMID 14770309, 14770310
   MetaNetX MNXR105682 Closed in the default model.

929. MAR05729
   leucine [extracellular] + Na+ [extracellular] + tyrosine [cytosol] → leucine [cytosol] + Na+ [cytosol] + tyrosine [extracellular]
   Genes: SLC7A6
   Evidence: PMID 14770309, 14770310
   MetaNetX MNXR105736 Closed in the default model.

930. MAR05685
   leucine [cytosol] + Na+ [extracellular] + phenylalanine [extracellular] → leucine [extracellular] + Na+ [cytosol] + phenylalanine [cytosol]
   Genes: SLC7A6
   Evidence: PMID 14770309, 14770310
   MetaNetX MNXR105697 Closed in the default model.

931. MAR05731
   leucine [extracellular] + Na+ [extracellular] + proline [cytosol] → leucine [cytosol] + Na+ [cytosol] + proline [extracellular]
   Genes: SLC7A6
   Evidence: PMID 14770309, 14770310
   MetaNetX MNXR105738 Closed in the default model.

932. MAR05700
   leucine [cytosol] + Na+ [extracellular] + tyrosine [extracellular] → leucine [extracellular] + Na+ [cytosol] + tyrosine [cytosol]
   Genes: SLC7A6
   Evidence: PMID 14770309, 14770310
   MetaNetX MNXR105712 Closed in the default model.

933. MAR05733
   leucine [extracellular] + Na+ [extracellular] + valine [cytosol] → leucine [cytosol] + Na+ [cytosol] + valine [extracellular]
   Genes: SLC7A6
   Evidence: PMID 14770309, 14770310
   MetaNetX MNXR105740 Closed in the default model.

934. MAR05746
   leucine [cytosol] + Na+ [extracellular] + proline [extracellular] → leucine [extracellular] + Na+ [cytosol] + proline [cytosol]
   Genes: SLC7A6
   Evidence: PMID 14770309, 14770310
   MetaNetX MNXR105753 Closed in the default model.

935. MAR05734
   leucine [extracellular] + Na+ [extracellular] + threonine [cytosol] → leucine [cytosol] + Na+ [cytosol] + threonine [extracellular]
   Genes: SLC7A6
   Evidence: PMID 14770309, 14770310
   MetaNetX MNXR105741 Closed in the default model.

936. MAR05776
   leucine [cytosol] + Na+ [extracellular] + valine [extracellular] → leucine [extracellular] + Na+ [cytosol] + valine [cytosol]
   Genes: SLC7A6
   Evidence: PMID 14770309, 14770310
   MetaNetX MNXR105778 Closed in the default model.

937. MAR05736
   isoleucine [cytosol] + leucine [extracellular] + Na+ [extracellular] → isoleucine [extracellular] + leucine [cytosol] + Na+ [cytosol]
   Genes: SLC7A6
   Evidence: PMID 14770309, 14770310
   MetaNetX MNXR105743 Closed in the default model.

938. MAR05815
   isoleucine [extracellular] + Na+ [extracellular] + serine [cytosol] → isoleucine [cytosol] + Na+ [cytosol] + serine [extracellular]
   Genes: SLC7A6
   Evidence: PMID 14770309, 14770310
   MetaNetX MNXR105812 Closed in the default model.

939. MAR05532
   isoleucine [cytosol] + tryptophan [extracellular] → isoleucine [extracellular] + tryptophan [cytosol]
   Genes: SLC7A5 or ABCA1
   Evidence: PMID 14770309, 14770310
   MetaNetX MNXR105570 Closed in the default model.

940. MAR05816
   isoleucine [extracellular] + methionine [cytosol] + Na+ [extracellular] → isoleucine [cytosol] + methionine [extracellular] + Na+ [cytosol]
   Genes: SLC7A6
   Evidence: PMID 14770309, 14770310
   MetaNetX MNXR105813 Closed in the default model.

941. MAR05541
   isoleucine [cytosol] + phenylalanine [extracellular] → isoleucine [extracellular] + phenylalanine [cytosol]
   Genes: SLC7A5 or ABCA1
   Evidence: PMID 14770309, 14770310
   MetaNetX MNXR100819 Closed in the default model.

942. MAR05817
   isoleucine [extracellular] + Na+ [extracellular] + tryptophan [cytosol] → isoleucine [cytosol] + Na+ [cytosol] + tryptophan [extracellular]
   Genes: SLC7A6
   Evidence: PMID 14770309, 14770310
   MetaNetX MNXR105814 Closed in the default model.

943. MAR05646
   isoleucine [cytosol] + Na+ [extracellular] + serine [extracellular] → isoleucine [extracellular] + Na+ [cytosol] + serine [cytosol]
   Genes: SLC7A6 or SLC7A5
   Evidence: PMID 14770309, 14770310
   MetaNetX MNXR105658 Closed in the default model.

944. MAR05818
   isoleucine [extracellular] + Na+ [extracellular] + phenylalanine [cytosol] → isoleucine [cytosol] + Na+ [cytosol] + phenylalanine [extracellular]
   Genes: SLC7A6
   Evidence: PMID 14770309, 14770310
   MetaNetX MNXR105815 Closed in the default model.

945. MAR05661
   isoleucine [cytosol] + methionine [extracellular] + Na+ [extracellular] → isoleucine [extracellular] + methionine [cytosol] + Na+ [cytosol]
   Genes: SLC7A6 or SLC7A5
   Evidence: PMID 14770309, 14770310
   MetaNetX MNXR105673 Closed in the default model.

946. MAR05819
   isoleucine [extracellular] + Na+ [extracellular] + tyrosine [cytosol] → isoleucine [cytosol] + Na+ [cytosol] + tyrosine [extracellular]
   Genes: SLC7A6
   Evidence: PMID 14770309, 14770310
   MetaNetX MNXR105816 Closed in the default model.

947. MAR05676
   isoleucine [cytosol] + Na+ [extracellular] + tryptophan [extracellular] → isoleucine [extracellular] + Na+ [cytosol] + tryptophan [cytosol]
   Genes: SLC7A6 or SLC7A5
   Evidence: PMID 14770309, 14770310
   MetaNetX MNXR105688 Closed in the default model.

948. MAR05821
   isoleucine [extracellular] + leucine [cytosol] + Na+ [extracellular] → isoleucine [cytosol] + leucine [extracellular] + Na+ [cytosol]
   Genes: SLC7A6
   Evidence: PMID 14770309, 14770310
   MetaNetX MNXR105818 Closed in the default model.

949. MAR05691
   isoleucine [cytosol] + Na+ [extracellular] + phenylalanine [extracellular] → isoleucine [extracellular] + Na+ [cytosol] + phenylalanine [cytosol]
   Genes: SLC7A6
   Evidence: PMID 14770309, 14770310
   MetaNetX MNXR105703 Closed in the default model.

950. MAR05822
   isoleucine [extracellular] + Na+ [extracellular] + proline [cytosol] → isoleucine [cytosol] + Na+ [cytosol] + proline [extracellular]
   Genes: SLC7A6
   Evidence: PMID 14770309, 14770310
   MetaNetX MNXR105819 Closed in the default model.

951. MAR05706
   isoleucine [cytosol] + Na+ [extracellular] + tyrosine [extracellular] → isoleucine [extracellular] + Na+ [cytosol] + tyrosine [cytosol]
   Genes: SLC7A6
   Evidence: PMID 14770309, 14770310
   MetaNetX MNXR105718 Closed in the default model.

952. MAR05824
   isoleucine [extracellular] + Na+ [extracellular] + valine [cytosol] → isoleucine [cytosol] + Na+ [cytosol] + valine [extracellular]
   Genes: SLC7A6
   Evidence: PMID 14770309, 14770310
   MetaNetX MNXR105821 Closed in the default model.

953. MAR05751
   isoleucine [cytosol] + Na+ [extracellular] + proline [extracellular] → isoleucine [extracellular] + Na+ [cytosol] + proline [cytosol]
   Genes: SLC7A6
   Evidence: PMID 14770309, 14770310
   MetaNetX MNXR105758 Closed in the default model.

954. MAR05825
   isoleucine [extracellular] + Na+ [extracellular] + threonine [cytosol] → isoleucine [cytosol] + Na+ [cytosol] + threonine [extracellular]
   Genes: SLC7A6
   Evidence: PMID 14770309, 14770310
   MetaNetX MNXR105822 Closed in the default model.

955. MAR05781
   isoleucine [cytosol] + Na+ [extracellular] + valine [extracellular] → isoleucine [extracellular] + Na+ [cytosol] + valine [cytosol]
   Genes: SLC7A6
   Evidence: PMID 14770309, 14770310
   MetaNetX MNXR105783 Closed in the default model.

956. MAR05902
   isoleucine [extracellular] + lysine [cytosol] + Na+ [extracellular] → isoleucine [cytosol] + lysine [extracellular] + Na+ [cytosol]
   Genes: SLC7A6
   Evidence: PMID 14770309, 14770310
   MetaNetX MNXR105898 Closed in the default model.

957. MAR05796
   isoleucine [cytosol] + Na+ [extracellular] + threonine [extracellular] → isoleucine [extracellular] + Na+ [cytosol] + threonine [cytosol]
   Genes: SLC7A6
   Evidence: PMID 14770309, 14770310
   MetaNetX MNXR105793 Closed in the default model.

958. MAR05904
   isoleucine [extracellular] + Na+ [extracellular] + ornithine [cytosol] → isoleucine [cytosol] + Na+ [cytosol] + ornithine [extracellular]
   Genes: SLC7A6
   Evidence: PMID 14770309, 14770310
   MetaNetX MNXR105900 Closed in the default model.

959. MAR05922
   isoleucine [cytosol] + lysine [extracellular] → isoleucine [extracellular] + lysine [cytosol]
   Genes: SLC7A9 and SLC7A6 and SLC3A1
   Evidence: PMID 14770309, 14770310
   MetaNetX MNXR105918 Closed in the default model.

960. MAR09594
   chloride [extracellular] + isoleucine [extracellular] + 2 Na+ [extracellular] → chloride [cytosol] + isoleucine [cytosol] + 2 Na+ [cytosol]
   Genes: SLC6A9 or SLC6A14 Closed in the default model.

961. MAR05954
   isoleucine [cytosol] + ornithine [extracellular] → isoleucine [extracellular] + ornithine [cytosol]
   Genes: SLC7A9 and SLC7A6 and SLC3A1
   Evidence: PMID 14770309, 14770310
   MetaNetX MNXR105948 Closed in the default model.

962. Iso-Leucine Transport by B0At3 (MAR09891)
   chloride [extracellular] + isoleucine [extracellular] + Na+ [extracellular] → chloride [cytosol] + isoleucine [cytosol] + Na+ [cytosol]
   Genes: CLTRN and SLC6A18 Closed in the default model.

963. MAR05970
   histidine [extracellular] + isoleucine [cytosol] → histidine [cytosol] + isoleucine [extracellular]
   Genes: SLC7A9 and SLC7A6 and SLC3A1
   Evidence: PMID 14770309, 14770310
   MetaNetX MNXR105964 Closed in the default model.

964. MAR06325
   histidine [cytosol] + H+ [inner mitochondria] → H+ [mitochondria] + histidine [mitochondria]
   Genes: SLC25A2
   MetaNetX MNXR100645 Closed in the default model.

965. MAR06315
   citrulline [cytosol] + histidine [mitochondria] + H+ [inner mitochondria] → citrulline [mitochondria] + H+ [mitochondria] + histidine [cytosol]
   Genes: SLC25A2
   Evidence: PMID 14598172
   MetaNetX MNXR106288 Closed in the default model.

966. MAR06306
   citrulline [mitochondria] + lysine [cytosol] + H+ [inner mitochondria] → citrulline [cytosol] + H+ [mitochondria] + lysine [mitochondria]
   Genes: SLC25A2
   Evidence: PMID 14598172
   MetaNetX MNXR106289 Closed in the default model.

967. MAR06305
   citrulline [cytosol] + H+ [cytosol] + lysine [mitochondria] → citrulline [mitochondria] + H+ [mitochondria] + lysine [cytosol]
   Genes: SLC25A2
   Evidence: PMID 14598172
   MetaNetX MNXR106278 Closed in the default model.

968. MAR06317
   citrulline [mitochondria] + ornithine [cytosol] + H+ [inner mitochondria] → citrulline [cytosol] + H+ [mitochondria] + ornithine [mitochondria]
   Genes: SLC25A15 or SLC25A2
   Evidence: PMID 14598172 Closed in the default model.

969. MAR06318
   citrulline [cytosol] + H+ [cytosol] + ornithine [mitochondria] → citrulline [mitochondria] + H+ [mitochondria] + ornithine [cytosol]
   Genes: SLC25A15 or SLC25A2
   Evidence: PMID 14598172 Closed in the default model.

970. MAR06327
   citrulline [mitochondria] + H+ [inner mitochondria] → citrulline [cytosol] + H+ [mitochondria]
   Genes: SLC25A15 or SLC25A2
   Evidence: PMID 14598172, 8132483
   MetaNetX MNXR96735 Closed in the default model.

971. Amino Acid-Polyamine-Organocation (Apc) Tcdb:2.A.3.8.15 (MAR02226)
   citrulline [cytosol] + ornithine [extracellular] → citrulline [extracellular] + ornithine [cytosol]
   Genes: SLC7A9
   Evidence: PMID 14770309, 14770310
   MetaNetX MNXR105405 Closed in the default model.

972. MAR05854
   Na+ [extracellular] + ornithine [cytosol] + tryptophan [extracellular] → Na+ [cytosol] + ornithine [extracellular] + tryptophan [cytosol]
   Genes: SLC7A6
   Evidence: PMID 14770309, 14770310
   MetaNetX MNXR105850 Closed in the default model.

973. MAR05579
   lysine [cytosol] + ornithine [extracellular] → lysine [extracellular] + ornithine [cytosol]
   Genes: SLC7A6 or SLC7A5
   Evidence: PMID 14770309, 14770310
   MetaNetX MNXR105607 Closed in the default model.

974. MAR05071
   lysine [extracellular] → lysine [cytosol]
   Genes: SLC7A2 or SLC38A4 or SLC7A1 or SLC7A3
   Evidence: PMID 17466261, 7718542, 10049700, 10072483, 10391915, 10574970, 11004451, 11311135, 11389679, 11557028, 11564694, 11742812, 11827462, 12117417, 12824232, 14574404, 14770310, 7690540, 9751058, 9759917, 12883891, 16288981, 1904693, 4424190, 6432599, 9868191, 15465786, 16082501
   MetaNetX MNXR101269 Closed in the default model.

975. MAR05842
   lysine [cytosol] + Na+ [extracellular] + serine [extracellular] → lysine [extracellular] + Na+ [cytosol] + serine [cytosol]
   Genes: SLC7A6 or SLC3A1 or SLC7A7
   Evidence: PMID 14770309, 14770310
   MetaNetX MNXR104345 Closed in the default model.

976. MAR05910
   lysine [extracellular] + serine [cytosol] → lysine [cytosol] + serine [extracellular]
   Genes: SLC7A9 and SLC7A6 and SLC3A1
   Evidence: PMID 14770309, 14770310
   MetaNetX MNXR105906 Closed in the default model.

977. MAR05847
   lysine [cytosol] + methionine [extracellular] + Na+ [extracellular] → lysine [extracellular] + methionine [cytosol] + Na+ [cytosol]
   Genes: SLC7A6
   Evidence: PMID 14770309, 14770310
   MetaNetX MNXR105843 Closed in the default model.

978. MAR05911
   lysine [extracellular] + methionine [cytosol] → lysine [cytosol] + methionine [extracellular]
   Genes: SLC7A9 and SLC7A6 and SLC3A1
   Evidence: PMID 14770309, 14770310
   MetaNetX MNXR105907 Closed in the default model.

979. MAR05852
   lysine [cytosol] + Na+ [extracellular] + tryptophan [extracellular] → lysine [extracellular] + Na+ [cytosol] + tryptophan [cytosol]
   Genes: SLC7A6
   Evidence: PMID 14770309, 14770310
   MetaNetX MNXR105848 Closed in the default model.

980. MAR05912
   lysine [extracellular] + tryptophan [cytosol] → lysine [cytosol] + tryptophan [extracellular]
   Genes: SLC7A9 and SLC7A6 and SLC3A1
   Evidence: PMID 14770309, 14770310
   MetaNetX MNXR105908 Closed in the default model.

981. MAR05857
   lysine [cytosol] + Na+ [extracellular] + phenylalanine [extracellular] → lysine [extracellular] + Na+ [cytosol] + phenylalanine [cytosol]
   Genes: SLC7A6
   Evidence: PMID 14770309, 14770310
   MetaNetX MNXR105853 Closed in the default model.

982. MAR05913
   lysine [extracellular] + phenylalanine [cytosol] → lysine [cytosol] + phenylalanine [extracellular]
   Genes: SLC7A9 and SLC7A6 and SLC3A1
   Evidence: PMID 14770309, 14770310
   MetaNetX MNXR105909 Closed in the default model.

983. MAR05862
   lysine [cytosol] + Na+ [extracellular] + tyrosine [extracellular] → lysine [extracellular] + Na+ [cytosol] + tyrosine [cytosol]
   Genes: SLC7A6
   Evidence: PMID 14770309, 14770310
   MetaNetX MNXR105858 Closed in the default model.

984. MAR05914
   lysine [extracellular] + tyrosine [cytosol] → lysine [cytosol] + tyrosine [extracellular]
   Genes: SLC7A9 and SLC7A6 and SLC3A1
   Evidence: PMID 14770309, 14770310
   MetaNetX MNXR105910 Closed in the default model.

985. MAR05872
   leucine [extracellular] + lysine [cytosol] + Na+ [extracellular] → leucine [cytosol] + lysine [extracellular] + Na+ [cytosol]
   Genes: SLC7A6
   Evidence: PMID 14770309, 14770310
   MetaNetX MNXR105868 Closed in the default model.

986. MAR05791
   leucine [cytosol] + Na+ [extracellular] + threonine [extracellular] → leucine [extracellular] + Na+ [cytosol] + threonine [cytosol]
   Genes: SLC7A6
   Evidence: PMID 14770309, 14770310
   MetaNetX MNXR105789 Closed in the default model.

987. MAR05874
   leucine [extracellular] + Na+ [extracellular] + ornithine [cytosol] → leucine [cytosol] + Na+ [cytosol] + ornithine [extracellular]
   Genes: SLC7A6
   Evidence: PMID 14770309, 14770310
   MetaNetX MNXR105870 Closed in the default model.

988. MAR05916
   leucine [cytosol] + lysine [extracellular] → leucine [extracellular] + lysine [cytosol]
   Genes: SLC7A9 and SLC7A6 and SLC3A1
   Evidence: PMID 14770309, 14770310
   MetaNetX MNXR105912 Closed in the default model.

989. MAR09595
   chloride [extracellular] + leucine [extracellular] + 2 Na+ [extracellular] → chloride [cytosol] + leucine [cytosol] + 2 Na+ [cytosol]
   Genes: SLC6A9 or SLC6A14 Closed in the default model.

990. MAR05948
   leucine [cytosol] + ornithine [extracellular] → leucine [extracellular] + ornithine [cytosol]
   Genes: SLC7A9 and SLC7A6 and SLC3A1
   Evidence: PMID 14770309, 14770310 Closed in the default model.

991. Transport of Leucine by Y+Lat1 Or Y+Lat2 with Symporter of H (MAR07151)
   arginine [cytosol] + H+ [extracellular] + leucine [extracellular] → arginine [extracellular] + H+ [cytosol] + leucine [cytosol]
   Genes: (SLC7A6 and SLC3A2) or (SLC7A7 and SLC3A2)
   Evidence: PMID 11546643, 18195088
   MetaNetX MNXR101059

992. MAR05109
   leucine [cytosol] + H+ [inner mitochondria] → H+ [mitochondria] + leucine [mitochondria]
   MetaNetX MNXR101057 Closed in the default model.

993. Transport of L-Leucine, Mitochondrial (MAR01480), EC 1.1.1.28
   leucine [cytosol] ⇌ leucine [mitochondria]
   Evidence: PMID 11004451
   MetaNetX MNXR101057

994. Transport of 3, 4-Dihydroxy-L-Phenylalanine by Lat1 in Association with 4F2Hc, Across the Apical Surface of the Membranes (MAR06859)
   L-dopa [extracellular] + leucine [cytosol] → L-dopa [cytosol] + leucine [extracellular]
   Genes: SLC7A5 and SLC3A2
   Evidence: PMID 19035290, 12634921, 11901210
   MetaNetX MNXR94837

995. MAR08081
   L-dopa [cytosol] ⇌ L-dopa [extracellular]
   Genes: SLC16A10
   MetaNetX MNXR94838

996. Transport of L-Kynurenine (MAR09403), EC 5.1.3.1
   leucine [cytosol] + kynurenine [extracellular] ⇌ kynurenine [cytosol] + leucine [extracellular]
   Genes: SLC43A1

997. Transport of L-Kynurenine (MAR09274)
   kynurenine [extracellular] ⇌ kynurenine [cytosol]
   Genes: SLC43A1 or SLC43A2

998. Leucine Transport by B0At3 (MAR09892)
   chloride [extracellular] + leucine [extracellular] + Na+ [extracellular] → chloride [cytosol] + leucine [cytosol] + Na+ [cytosol]
   Genes: CLTRN and SLC6A18 Closed in the default model.

999. Transport of L-Cystine in Exchange of L-Leucine by B0, +At Transporter (MAR06892)
   cystine [extracellular] + leucine [cytosol] → cystine [cytosol] + leucine [extracellular]
   Genes: SLC7A9 and SLC3A1
   Evidence: PMID 10958334, 19184091, 18195088, 11546643
   MetaNetX MNXR97016 Closed in the default model.

1000. Transport of 3-O-Methyldopa (MAR10162)
   leucine [cytosol] + 3-O-methyldopa [extracellular] ⇌ 3-O-methyldopa [cytosol] + leucine [extracellular]
   Evidence: PMID 2095572

1001. Transport of 3-Methoxy-Tyrosine into Mitochondrial (MAR11469)
   3-O-methyldopa [cytosol] → 3-O-methyldopa [mitochondria] Closed in the default model.

1002. Hydrolysis of Leucylleucine (MAR07149)
   H2O + Leucylleucine ⇌ 2 leucine  (cytosol)
   Genes: LAP3
   Evidence: PMID 1908238, 1931152
   MetaNetX MNXR101050

1003. Transport of Methyl-Histidine by System L Transport (Lat1) (MAR09974), EC 3.1.1.4
   leucine [cytosol] + 3-Methylhistidine [extracellular] → leucine [extracellular] + 3-Methylhistidine [cytosol]
   Evidence: PMID 2506342 Closed in the default model.

1004. Transport of Methyl-Histidine by System N Transport (MAR09973), EC 3.1.1.4
   Na+ [cytosol] + 3-Methylhistidine [cytosol] ⇌ Na+ [extracellular] + 3-Methylhistidine [extracellular]
   Evidence: PMID 2506342

1005. Transport of Methyl-Histidine by System L Transport (Lat2) (MAR09975), EC 3.1.1.4
   phenylalanine [cytosol] + 3-Methylhistidine [extracellular] → phenylalanine [extracellular] + 3-Methylhistidine [cytosol]
   Evidence: PMID 2506342 Closed in the default model.

1006. MAR05319
   Na+ [extracellular] + phenylalanine [extracellular] → Na+ [cytosol] + phenylalanine [cytosol]
   Genes: SLC7A2 or SLC38A1 or SLC38A2 or SLC38A4 or SLC7A1 or SLC7A3 or SLC6A19 or SLC6A14
   MetaNetX MNXR102636 Closed in the default model.

1007. MAR05082
   phenylalanine [cytosol] → phenylalanine [extracellular]
   Genes: (SLC7A8 and SLC3A2) or SLC7A2 or SLC7A5 or SLC16A10 or SLC36A1 or SLC7A1 or SLC43A1 or SLC7A7 or SLC7A3 or SLC43A2
   Evidence: PMID 12930836, 16288981, 911815, 10049700, 10574970, 11389679, 11557028, 11564694, 12824232, 14574404
   MetaNetX MNXR102637 Closed in the default model.

1008. MAR05502
   phenylalanine [cytosol] + serine [extracellular] ⇌ phenylalanine [extracellular] + serine [cytosol]
   Genes: SLC7A5
   Evidence: PMID 14770309, 14770310
   MetaNetX MNXR105541

1009. MAR05523
   phenylalanine [cytosol] + tryptophan [extracellular] ⇌ phenylalanine [extracellular] + tryptophan [cytosol]
   Genes: SLC7A5
   Evidence: PMID 14770309, 14770310
   MetaNetX MNXR105561

1010. MAR05680
   Na+ [extracellular] + phenylalanine [extracellular] + serine [cytosol] → Na+ [cytosol] + phenylalanine [cytosol] + serine [extracellular]
   Genes: SLC7A6
   Evidence: PMID 14770309, 14770310
   MetaNetX MNXR105692 Closed in the default model.

1011. MAR05533
   phenylalanine [cytosol] + tyrosine [extracellular] → phenylalanine [extracellular] + tyrosine [cytosol]
   Genes: SLC7A5 or ABCA1
   Evidence: PMID 14770309, 14770310
   MetaNetX MNXR104997 Closed in the default model.

1012. MAR05681
   methionine [cytosol] + Na+ [extracellular] + phenylalanine [extracellular] → methionine [extracellular] + Na+ [cytosol] + phenylalanine [cytosol]
   Genes: SLC7A6
   Evidence: PMID 14770309, 14770310
   MetaNetX MNXR105693 Closed in the default model.

1013. MAR05517
   methionine [cytosol] + proline [extracellular] ⇌ methionine [extracellular] + proline [cytosol]
   Genes: SLC7A5
   Evidence: PMID 14770309, 14770310
   MetaNetX MNXR105555

1014. MAR05519
   methionine [cytosol] + valine [extracellular] ⇌ methionine [extracellular] + valine [cytosol]
   Genes: SLC7A5
   Evidence: PMID 14770309, 14770310
   MetaNetX MNXR105557

1015. MAR05520
   methionine [cytosol] + threonine [extracellular] ⇌ methionine [extracellular] + threonine [cytosol]
   Genes: SLC7A5
   Evidence: PMID 14770309, 14770310
   MetaNetX MNXR105558

1016. MAR05650
   methionine [extracellular] + Na+ [extracellular] + serine [cytosol] → methionine [cytosol] + Na+ [cytosol] + serine [extracellular]
   Genes: SLC7A6 or SLC7A5
   Evidence: PMID 14770309, 14770310
   MetaNetX MNXR105662 Closed in the default model.

1017. MAR05635
   methionine [cytosol] + Na+ [extracellular] + serine [extracellular] → methionine [extracellular] + Na+ [cytosol] + serine [cytosol]
   Genes: SLC7A6 or SLC7A5
   Evidence: PMID 14770309, 14770310
   MetaNetX MNXR105650 Closed in the default model.

1018. MAR05651
   methionine [extracellular] + Na+ [extracellular] + tryptophan [cytosol] → methionine [cytosol] + Na+ [cytosol] + tryptophan [extracellular]
   Genes: SLC7A6 or SLC7A5
   Evidence: PMID 14770309, 14770310
   MetaNetX MNXR105663 Closed in the default model.

1019. MAR05666
   methionine [cytosol] + Na+ [extracellular] + tryptophan [extracellular] → methionine [extracellular] + Na+ [cytosol] + tryptophan [cytosol]
   Genes: SLC7A6 or SLC7A5
   Evidence: PMID 14770309, 14770310
   MetaNetX MNXR105678 Closed in the default model.

1020. MAR05652
   methionine [extracellular] + Na+ [extracellular] + phenylalanine [cytosol] → methionine [cytosol] + Na+ [cytosol] + phenylalanine [extracellular]
   Genes: SLC7A6 or SLC7A5
   Evidence: PMID 14770309, 14770310
   MetaNetX MNXR105664 Closed in the default model.

1021. MAR05696
   methionine [cytosol] + Na+ [extracellular] + tyrosine [extracellular] → methionine [extracellular] + Na+ [cytosol] + tyrosine [cytosol]
   Genes: SLC7A6
   Evidence: PMID 14770309, 14770310
   MetaNetX MNXR105708 Closed in the default model.

1022. MAR05653
   methionine [extracellular] + Na+ [extracellular] + tyrosine [cytosol] → methionine [cytosol] + Na+ [cytosol] + tyrosine [extracellular]
   Genes: SLC7A6 or SLC7A5
   Evidence: PMID 14770309, 14770310
   MetaNetX MNXR105665 Closed in the default model.

1023. MAR05741
   methionine [cytosol] + Na+ [extracellular] + proline [extracellular] → methionine [extracellular] + Na+ [cytosol] + proline [cytosol]
   Genes: SLC7A6
   Evidence: PMID 14770309, 14770310
   MetaNetX MNXR105748 Closed in the default model.

1024. MAR05656
   methionine [extracellular] + Na+ [extracellular] + proline [cytosol] → methionine [cytosol] + Na+ [cytosol] + proline [extracellular]
   Genes: SLC7A6 or SLC7A5
   Evidence: PMID 14770309, 14770310
   MetaNetX MNXR105668 Closed in the default model.

1025. MAR05771
   methionine [cytosol] + Na+ [extracellular] + valine [extracellular] → methionine [extracellular] + Na+ [cytosol] + valine [cytosol]
   Genes: SLC7A6
   Evidence: PMID 14770309, 14770310
   MetaNetX MNXR105773 Closed in the default model.

1026. MAR05658
   methionine [extracellular] + Na+ [extracellular] + valine [cytosol] → methionine [cytosol] + Na+ [cytosol] + valine [extracellular]
   Genes: SLC7A6 or SLC7A5
   Evidence: PMID 14770309, 14770310
   MetaNetX MNXR105670 Closed in the default model.

1027. MAR05786
   methionine [cytosol] + Na+ [extracellular] + threonine [extracellular] → methionine [extracellular] + Na+ [cytosol] + threonine [cytosol]
   Genes: SLC7A6
   Evidence: PMID 14770309, 14770310
   MetaNetX MNXR105785 Closed in the default model.

1028. MAR05659
   methionine [extracellular] + Na+ [extracellular] + threonine [cytosol] → methionine [cytosol] + Na+ [cytosol] + threonine [extracellular]
   Genes: SLC7A6 or SLC7A5
   Evidence: PMID 14770309, 14770310
   MetaNetX MNXR105671 Closed in the default model.

1029. MAR05943
   methionine [cytosol] + ornithine [extracellular] → methionine [extracellular] + ornithine [cytosol]
   Genes: SLC7A9 and SLC7A6 and SLC3A1
   Evidence: PMID 14770309, 14770310
   MetaNetX MNXR105938 Closed in the default model.

1030. MAR09597
   chloride [extracellular] + methionine [extracellular] + 2 Na+ [extracellular] → chloride [cytosol] + methionine [cytosol] + 2 Na+ [cytosol]
   Genes: SLC6A9 or SLC6A14 Closed in the default model.

1031. MAR05112
   methionine [cytosol] → methionine [mitochondria]
   Evidence: PMID 911815, 12930836, 16288981
   MetaNetX MNXR101493

1032. Transport of Methionine by Y+Lat1 Or Y+Lat2 with Symporter of H (MAR07153)
   arginine [cytosol] + H+ [extracellular] + methionine [extracellular] → arginine [extracellular] + H+ [cytosol] + methionine [cytosol]
   Genes: (SLC7A6 and SLC3A2) or (SLC7A7 and SLC3A2)
   Evidence: PMID 11546643, 18195088
   MetaNetX MNXR101494

1033. Methionine Transport by B0At3 (MAR09895)
   chloride [extracellular] + methionine [extracellular] + Na+ [extracellular] → chloride [cytosol] + methionine [cytosol] + Na+ [cytosol]
   Genes: CLTRN and SLC6A18 Closed in the default model.

1034. MAR05859
   Na+ [extracellular] + ornithine [cytosol] + phenylalanine [extracellular] → Na+ [cytosol] + ornithine [extracellular] + phenylalanine [cytosol]
   Genes: SLC7A6
   Evidence: PMID 14770309, 14770310
   MetaNetX MNXR105855 Closed in the default model.

1035. MAR05942
   ornithine [extracellular] + serine [cytosol] → ornithine [cytosol] + serine [extracellular]
   Genes: SLC7A9 and SLC7A6 and SLC3A1
   Evidence: PMID 14770309, 14770310
   MetaNetX MNXR105937 Closed in the default model.

1036. MAR05864
   Na+ [extracellular] + ornithine [cytosol] + tyrosine [extracellular] → Na+ [cytosol] + ornithine [extracellular] + tyrosine [cytosol]
   Genes: SLC7A6
   Evidence: PMID 14770309, 14770310
   MetaNetX MNXR105860 Closed in the default model.

1037. MAR05944
   ornithine [extracellular] + tryptophan [cytosol] → ornithine [cytosol] + tryptophan [extracellular]
   Genes: SLC7A9 and SLC7A6 and SLC3A1
   Evidence: PMID 14770309, 14770310
   MetaNetX MNXR105939 Closed in the default model.

1038. MAR05879
   Na+ [extracellular] + ornithine [cytosol] + proline [extracellular] → Na+ [cytosol] + ornithine [extracellular] + proline [cytosol]
   Genes: SLC7A6
   Evidence: PMID 14770309, 14770310
   MetaNetX MNXR105875 Closed in the default model.

1039. MAR05945
   ornithine [extracellular] + phenylalanine [cytosol] → ornithine [cytosol] + phenylalanine [extracellular]
   Genes: SLC7A9 and SLC7A6 and SLC3A1
   Evidence: PMID 14770309, 14770310
   MetaNetX MNXR105940 Closed in the default model.

1040. MAR05889
   Na+ [extracellular] + ornithine [cytosol] + valine [extracellular] → Na+ [cytosol] + ornithine [extracellular] + valine [cytosol]
   Genes: SLC7A6
   Evidence: PMID 14770309, 14770310
   MetaNetX MNXR105885 Closed in the default model.

1041. MAR05946
   ornithine [extracellular] + tyrosine [cytosol] → ornithine [cytosol] + tyrosine [extracellular]
   Genes: SLC7A9 and SLC7A6 and SLC3A1
   Evidence: PMID 14770309, 14770310
   MetaNetX MNXR105941 Closed in the default model.

1042. MAR05894
   Na+ [extracellular] + ornithine [cytosol] + threonine [extracellular] → Na+ [cytosol] + ornithine [extracellular] + threonine [cytosol]
   Genes: SLC7A6
   Evidence: PMID 14770309, 14770310
   MetaNetX MNXR105890 Closed in the default model.

1043. MAR05949
   ornithine [extracellular] + proline [cytosol] → ornithine [cytosol] + proline [extracellular]
   Genes: SLC7A9 and SLC7A6 and SLC3A1
   Evidence: PMID 14770309, 14770310
   MetaNetX MNXR105943 Closed in the default model.

1044. MAR06301
   lysine [mitochondria] + ornithine [cytosol] + H+ [inner mitochondria] → H+ [mitochondria] + lysine [cytosol] + ornithine [mitochondria]
   Genes: SLC25A15 or SLC25A2
   Evidence: PMID 14598172
   MetaNetX MNXR106276 Closed in the default model.

1045. MAR05877
   lysine [cytosol] + Na+ [extracellular] + proline [extracellular] → lysine [extracellular] + Na+ [cytosol] + proline [cytosol]
   Genes: SLC7A6
   Evidence: PMID 14770309, 14770310
   MetaNetX MNXR105873 Closed in the default model.

1046. MAR05917
   lysine [extracellular] + proline [cytosol] → lysine [cytosol] + proline [extracellular]
   Genes: SLC7A9 and SLC7A6 and SLC3A1
   Evidence: PMID 14770309, 14770310
   MetaNetX MNXR105913 Closed in the default model.

1047. MAR05887
   lysine [cytosol] + Na+ [extracellular] + valine [extracellular] → lysine [extracellular] + Na+ [cytosol] + valine [cytosol]
   Genes: SLC7A6
   Evidence: PMID 14770309, 14770310
   MetaNetX MNXR105883 Closed in the default model.

1048. MAR05919
   lysine [extracellular] + valine [cytosol] → lysine [cytosol] + valine [extracellular]
   Genes: SLC7A9 and SLC7A6 and SLC3A1
   Evidence: PMID 14770309, 14770310
   MetaNetX MNXR105915 Closed in the default model.

1049. MAR05892
   lysine [cytosol] + Na+ [extracellular] + threonine [extracellular] → lysine [extracellular] + Na+ [cytosol] + threonine [cytosol]
   Genes: SLC7A6
   Evidence: PMID 14770309, 14770310
   MetaNetX MNXR105888 Closed in the default model.

1050. MAR05920
   lysine [extracellular] + threonine [cytosol] → lysine [cytosol] + threonine [extracellular]
   Genes: SLC7A9 and SLC7A6 and SLC3A1
   Evidence: PMID 14770309, 14770310
   MetaNetX MNXR105916 Closed in the default model.

1051. MAR06302
   lysine [cytosol] + ornithine [mitochondria] + H+ [inner mitochondria] → H+ [mitochondria] + lysine [mitochondria] + ornithine [cytosol]
   Genes: SLC25A15 or SLC25A2
   Evidence: PMID 14598172
   MetaNetX MNXR106282 Closed in the default model.

1052. MAR06321
   H+ [cytosol] + lysine [mitochondria] → H+ [mitochondria] + lysine [cytosol]
   Genes: SLC25A15 or SLC25A2
   Evidence: PMID 14598172, 8132483
   MetaNetX MNXR101267 Closed in the default model.

1053. MAR08016
   lysine [cytosol] → lysine [peroxisome]
   MetaNetX MNXR101269

1054. MAR08918
   lysine [cytosol] ⇌ lysine [nucleus]
   MetaNetX MNXR101269

1055. MAR05091
   threonine [extracellular] → threonine [cytosol]
   Genes: (SLC7A8 and SLC3A2) or SLC7A2 or SLC7A5 or SLC36A1 or SLC7A10 or SLC7A1 or SLC43A1 or SLC7A7 or SLC7A3 or SLC43A2
   Evidence: PMID 12930836, 16288981, 911815, 10049700, 10574970, 11389679, 11557028, 11564694, 12824232, 14574404
   MetaNetX MNXR104852 Closed in the default model.

1056. MAR05509
   serine [cytosol] + threonine [extracellular] ⇌ serine [extracellular] + threonine [cytosol]
   Genes: SLC7A5
   Evidence: PMID 14770309, 14770310
   MetaNetX MNXR105548

1057. MAR05079
   serine [extracellular] → serine [cytosol]
   Genes: (SLC7A8 and SLC3A2) or SLC7A2 or SLC7A5 or SLC36A1 or SLC7A10 or SLC7A1 or SLC43A1 or SLC7A7 or SLC7A3 or SLC43A2
   Evidence: PMID 12930836, 16288981, 911815, 10049700, 10574970, 11389679, 11557028, 11564694, 12824232, 14574404
   MetaNetX MNXR104354 Closed in the default model.

1058. MAR05501
   serine [cytosol] + tryptophan [extracellular] ⇌ serine [extracellular] + tryptophan [cytosol]
   Genes: SLC7A5
   Evidence: PMID 14770309, 14770310
   MetaNetX MNXR105540

1059. MAR05503
   serine [cytosol] + tyrosine [extracellular] ⇌ serine [extracellular] + tyrosine [cytosol]
   Genes: SLC7A5
   Evidence: PMID 14770309, 14770310
   MetaNetX MNXR105542

1060. MAR05506
   proline [cytosol] + serine [extracellular] ⇌ proline [extracellular] + serine [cytosol]
   Genes: SLC7A5
   Evidence: PMID 14770309, 14770310
   MetaNetX MNXR105545

1061. MAR05322
   Na+ [extracellular] + proline [extracellular] → Na+ [cytosol] + proline [cytosol]
   Genes: SLC6A7 or SLC6A15 or SLC38A1 or SLC38A2 or SLC38A4 or SLC6A20
   Evidence: PMID 12845534, 10823827, 11452978, 15632147
   MetaNetX MNXR103197 Closed in the default model.

1062. MAR05087
   proline [cytosol] → proline [extracellular]
   Genes: SLC7A2 or SLC7A8 or SLC7A5 or SLC36A1 or SLC7A1 or SLC43A1 or SLC7A7 or SLC7A3 or SLC43A2
   Evidence: PMID 12930836, 16288981, 911815, 10049700, 10574970, 11389679, 11557028, 11564694, 12824232, 14574404
   MetaNetX MNXR103211 Closed in the default model.

1063. MAR05536
   phenylalanine [cytosol] + proline [extracellular] → phenylalanine [extracellular] + proline [cytosol]
   Genes: SLC7A5 or ABCA1
   Evidence: PMID 14770309, 14770310
   MetaNetX MNXR105571 Closed in the default model.